Galactose metabolism in Bacteroidales bacterium UBA3764
Subsystem of 1950516.0 (lanl/friendlyNets), a genome-scale metabolic model of Bacteroidales bacterium UBA3764. It holds 7 reactions and 8 genes.
The model file names no subsystems; reactions are grouped by the subsystem or pathway that their identifiers have in BiGG, VMH, KEGG or MetaCyc, so a group may be only a fragment of its pathway.

reaction | equation | compartment | EC | gene rule | PMID
ATP:D-tagatose-6-phosphate 1-phosphotransferase | D-Tagatose 6-phosphate + ATP => D-Tagatose 1,6-biphosphate + ADP + H+ | cytosol | 2.7.1.11, 2.7.1.144, 2.7.1.56 | MDA3823722.1 or MDA3821417.1 or MDA3822058.1 | -
UDPglucose 4-epimerase | UDP-glucose <=> UDP-galactose | cytosol | 5.1.3.2 | MDA3821081.1 | -
a-galactosidase (stachyose) | Stachyose + H2O => Galactose + Melitose | cytosol | 3.2.1.22 | MDA3821156.1 or MDA3821347.1 | -
melibiose galactohydrolase | Melibiose + H2O <=> D-Glucose + Galactose | cytosol | 3.2.1.22 | MDA3821156.1 or MDA3821347.1 | -
ATP:D-galactose 1-phosphotransferase | ATP + Galactose => D-Galactose 1-phosphate + ADP + H+ | cytosol | 2.7.1.6 | MDA3823677.1 or MDA3823333.1 | -
Raffinose galactohydrolase | Melitose + H2O => Sucrose + Galactose | cytosol | 3.2.1.22 | MDA3821156.1 or MDA3821347.1 | -
rxn03838 | Manninotriose + H2O => Galactose + Melibiose | cytosol | 3.2.1.22 | MDA3821156.1 or MDA3821347.1 | -

Genes: MDA3823722.1, MDA3821417.1, MDA3822058.1, MDA3821081.1, MDA3821156.1, MDA3821347.1, MDA3823677.1, MDA3823333.1